Model Exported from COBRA Toolbox (emilpaulitz/PCM): galactolipid synthesis, eukaryotic pathway
Organism: an organism or community that the file does not name
9 reactions and 3 genes.

reaction | equation | compartment | EC | gene rule | PMID
MGDGS_h4: monogalactosyldiacylglycerol synthase | UDP-alpha-D-galactose [chloroplast] + [GL0201] DG(18:2(9Z,12Z)/18:2(9Z,12Z)) [chloroplastMembrane] → Uridine diphosphate [chloroplast] + H+, proton [chloroplast] + [GL0501] MGDG(18:2(9Z,12Z)/18:2(9Z,12Z)) [chloroplastMembrane] | several | 2.4.1.46 | - | 11553816
FAD6_h12: omega-6 fatty acid desaturase, chloroplastic | O2, oxygen [chloroplast] + 2 H+, proton [chloroplast] + 2 Reduced ferredoxin [chloroplast] + [GL0501] MGDG(18:1(9Z)/18:2(9Z,12Z)) [chloroplastMembrane] → 2 H2O, water [chloroplast] + 2 Oxidized ferredoxin [chloroplast] + [GL0501] MGDG(18:2(9Z,12Z)/18:2(9Z,12Z)) [chloroplastMembrane] | several | 1.14.19.23 | ATTsu_0_4G38190 | -
FAD7_8_h12: sn-2 acyl-lipid omega-3 desaturase, chloroplastic | O2, oxygen [chloroplast] + 2 H+, proton [chloroplast] + 2 Reduced ferredoxin [chloroplast] + [GL0501] MGDG(18:2(9Z,12Z)/18:2(9Z,12Z)) [chloroplastMembrane] → 2 H2O, water [chloroplast] + 2 Oxidized ferredoxin [chloroplast] + [GL0501] MGDG(18:2(9Z,12Z)_18:3(9Z,12Z,15Z)) [chloroplastMembrane] | several | 1.14.19.35 | ATTsu_0_3G20100 or ATTsu_0_5G14410 | 15545277
FAD7_8_h13: sn-2 acyl-lipid omega-3 desaturase, chloroplastic | O2, oxygen [chloroplast] + 2 H+, proton [chloroplast] + 2 Reduced ferredoxin [chloroplast] + [GL0501] MGDG(18:2(9Z,12Z)_18:3(9Z,12Z,15Z)) [chloroplastMembrane] → 2 H2O, water [chloroplast] + 2 Oxidized ferredoxin [chloroplast] + [GL0501] MGDG(18:3(9Z,12Z,15Z)/18:3(9Z,12Z,15Z)) [chloroplastMembrane] | several | 1.14.19.35 | ATTsu_0_3G20100 or ATTsu_0_5G14410 | 15545277
FAD7_8_h11: sn-2 acyl-lipid omega-3 desaturase, chloroplastic | O2, oxygen [chloroplast] + 2 H+, proton [chloroplast] + 2 Reduced ferredoxin [chloroplast] + [GL0501] MGDG(16:0/18:2(9Z,12Z)), eukaryotic [chloroplastMembrane] → 2 H2O, water [chloroplast] + 2 Oxidized ferredoxin [chloroplast] + [GL0501] MGDG(16:0/18:3(9Z,12Z,15Z)), eukaryotic [chloroplastMembrane] | several | 1.14.19.35 | ATTsu_0_3G20100 or ATTsu_0_5G14410 | 15545277
FAD6_h13: omega-6 fatty acid desaturase, chloroplastic | O2, oxygen [chloroplast] + 2 H+, proton [chloroplast] + 2 Reduced ferredoxin [chloroplast] + [GL0501] DGDG(18:1(9Z)_18:2(9Z,12Z)) [chloroplastMembrane] → 2 H2O, water [chloroplast] + 2 Oxidized ferredoxin [chloroplast] + [GL0501] DGDG(18:2(9Z,12Z)/18:2(9Z,12Z)) [chloroplastMembrane] | several | 1.14.19.23 | ATTsu_0_4G38190 | -
FAD7_8_h15: sn-2 acyl-lipid omega-3 desaturase, chloroplastic | O2, oxygen [chloroplast] + 2 H+, proton [chloroplast] + 2 Reduced ferredoxin [chloroplast] + [GL0501] DGDG(18:2(9Z,12Z)/18:2(9Z,12Z)) [chloroplastMembrane] → 2 H2O, water [chloroplast] + 2 Oxidized ferredoxin [chloroplast] + [GL0501] DGDG(18:2(9Z,12Z)_18:3(9Z,12Z,15Z)) [chloroplastMembrane] | several | 1.14.19.35 | ATTsu_0_3G20100 or ATTsu_0_5G14410 | 15545277
FAD7_8_h16: sn-2 acyl-lipid omega-3 desaturase, chloroplastic | O2, oxygen [chloroplast] + 2 H+, proton [chloroplast] + 2 Reduced ferredoxin [chloroplast] + [GL0501] DGDG(18:2(9Z,12Z)_18:3(9Z,12Z,15Z)) [chloroplastMembrane] → 2 H2O, water [chloroplast] + 2 Oxidized ferredoxin [chloroplast] + [GL0501] DGDG(18:3(9Z,12Z,15Z)/18:3(9Z,12Z,15Z)) [chloroplastMembrane] | several | 1.14.19.35 | ATTsu_0_3G20100 or ATTsu_0_5G14410 | 15545277
FAD7_8_h14: sn-2 acyl-lipid omega-3 desaturase, chloroplastic | O2, oxygen [chloroplast] + 2 H+, proton [chloroplast] + 2 Reduced ferredoxin [chloroplast] + [GL0501] DGDG(16:0/18:2(9Z,12Z)), eukaryotic [chloroplastMembrane] → 2 H2O, water [chloroplast] + 2 Oxidized ferredoxin [chloroplast] + [GL0501] DGDG(16:0/18:3(9Z,12Z,15Z)), eukaryotic [chloroplastMembrane] | several | 1.14.19.35 | ATTsu_0_3G20100 or ATTsu_0_5G14410 | 15545277

Genes: ATTsu_0_4G38190, ATTsu_0_3G20100, ATTsu_0_5G14410